EMBL GEMs Bacillus cereus ATCC 14579: genome-scale metabolic model of Bacillus cereus ATCC 14579
Built automatically with CarveMe from the RefSeq genome (Machado et al. 2018, PMID 30192979).

The model has 1608 reactions, 1114 metabolites and 920 genes. Metabolites by compartment: cytosol 742, extracellular space 191, periplasm 181.
The model file names no subsystems; reactions are grouped by the subsystem or pathway that their identifiers have in BiGG, VMH, KEGG or MetaCyc, so a group may be only a fragment of its pathway.

Subsystems (reactions, genes):
- Exchange and demand reactions: 194, 0
- Transport, Inner Membrane: 126, 49
- Cofactor and Prosthetic Group Biosynthesis: 107, 112
- Transport: 102, 117
- Nucleotide Salvage Pathway: 100, 67
- Glycerophospholipid metabolism: 98, 14
- Transport, Outer Membrane Porin: 77, 2
- Alternate Carbon Metabolism: 69, 69
- Cell Envelope Biosynthesis: 65, 38
- Transport, extracellular: 54, 51
- Membrane Lipid Metabolism: 42, 14
- Arginine and proline metabolism: 29, 37
- Amino acids and related molecules: 25, 21
- Inorganic Ion Transport and Metabolism: 23, 10
- Tyrosine, Tryptophan, and Phenylalanine Metabolism: 21, 23
- Glycolysis / Gluconeogenesis: 20, 32
- Valine, leucine, and isoleucine metabolism: 19, 15
- Murein Recycling: 19, 10
- Reactions with no subsystem: 19, 19
- Purine and Pyrimidine Biosynthesis: 18, 20
- Methionine Metabolism: 17, 14
- Transport, Outer Membrane: 15, 2
- Cysteine Metabolism: 14, 18
- Threonine and Lysine Metabolism: 14, 21
- Carbohydrates and related molecules: 13, 14
- Histidine metabolism: 13, 14
- Folate Metabolism: 12, 10
- Murein Biosynthesis: 12, 8
- Oxidative Phosphorylation: 11, 18
- Pyruvate metabolism: 10, 10
- Citric Acid Cycle: 10, 16
- Glycine and Serine Metabolism: 10, 13
- Alanine and Aspartate Metabolism: 9, 16
- Pentose phosphate pathway: 9, 9
- Nitrogen metabolism: 8, 4
- Nucleotides and nucleic acids: 8, 6
- Phosphate and sulfur: 8, 2
- Lipids: 7, 11
- Aromatic Compound degradation: 7, 1
- Valine, leucine and isoleucine degradation: 7, 9
- Anaplerotic Reactions: 7, 9
- Galactose metabolism: 6, 1
- Coenzymes and prosthetic groups: 5, 6
- Amino Acid Metabolism: 5, 5
- Methylglyoxal Metabolism: 5, 9
- Membrane bioenergetics: 5, 15
- Pyrimidine metabolism: 5, 5
- Fatty Acid Metabolism: 5, 0
- Nucleotide Metabolism: 4, 5
- Butanoate metabolism: 4, 5
- Fatty acid synthesis: 4, 6
- Tyrosine metabolism: 3, 1
- Fatty Acid Degradation: 3, 7
- Lysine biosynthesis: 3, 2
- Glycerolipid metabolism: 3, 6
- 4 hydroxyphenylacetate catabolism: 3, 1
- Purine metabolism: 3, 3
- Fatty acid activation: 3, 4
- Membrane Metabolism: 3, 1
- Energy Metabolism: 3, 0
- Glucan Metabolism: 3, 1
- Glyoxylate and dicarboxylate metabolism: 3, 3
- Glyoxylate Metabolism: 3, 2
- Aromatic Acid Breakdown: 2, 1
- Propanoate metabolism: 2, 3
- Nucleotides: 2, 1
- Tryptophan metabolism: 2, 4
- Sulfur metabolism: 2, 1
- ATP-driven transport: 2, 3
- Starch and sucrose metabolism: 2, 3
- Cellulose Metabolism: 2, 1
- Folate biosynthesis: 2, 2
- Riboflavin metabolism: 2, 3
- Fructose and mannose metabolism: 2, 3
- Respiratory chain: 2, 1
- Glutamate metabolism: 2, 3
- Central Metabolism: 2, 1
- Biomass and maintenance functions: 2, 3
- TCA cycle: 2, 5
- Respiration: 2, 2
- Ubiquinone and other terpenoid-quinone biosynthesis: 1, 1
- Aromatic Compounds Degradation, B Ketoadipate pathway: 1, 0
- Benzoate degradation: 1, 1
- Carbohydrate Metabolism: 1, 1
- Vitamins & Cofactor Biosynthesis: 1, 2
- Alternate Carbon, Butanediol Metabolism: 1, 7
- Purine metabolism (De novo): 1, 2
- Stickland Reaction: 1, 1
- Redox Metabolism: 1, 1
- Phenylalanine, tyrosine and tryptophan biosynthesis: 1, 2
- ARG transport: 1, 1
- Other Amino Acid Metabolism: 1, 1
- UTP/CTP de novo Synthesis: 1, 0
- Methane metabolism: 1, 2
- Photosynthesis: 1, 0
- Glycolysis: 1, 0
- Glycine, serine and threonine metabolism: 1, 2
- One carbon pool by folate: 1, 2
- Putative Transporters: 1, 1
- Glutathione metabolism: 1, 1
- Nitrite metabolism: 1, 1
- Terpenoid backbone biosynthesis: 1, 1
- Fatty acid elongation: 1, 5
- Inositol phosphate metabolism: 1, 1
- 1 2 Propanediol Catabolism: 1, 1
- Inositol Metabolism: 1, 1
- Nicotinate and nicotinamide metabolism: 1, 1
- Nitrate Reduction Pathway: 1, 0
- Photorespiration/Glyoxylate Degredation: 1, 2
- NAD Metabolism: 1, 2
- Vitamins and Cofactor Biosynthesis: 1, 1
- Starch metabolism: 1, 1
- Raffinose Metabolism: 1, 1
- Pentose and glucuronate interconversions: 1, 0
- Alanine, aspartate and glutamate metabolism: 1, 1
- Oxidoreduction of electron transfer metabolites: 1, 1
- FUM transport: 1, 1
- Lipopolysaccharide biosynthesis: 1, 1
- Cofactor and Prosthetic Group Metabolism: 1, 5
- Glycine, serine, alanine, and threonine metabolism: 1, 0
- Thiamine metabolism: 1, 2
- Aminosugar metabolism: 1, 1

Biomass reaction Biomass reaction: 0.000215957 10-Formyltetrahydrofolate + 0.497466 L-Alanine + 0.000215957 S-Adenosyl-L-methionine + 0.286451 L-Arginine + 0.233442 L-Asparagine + 0.233442 L-Aspartate + 52.4155 ATP + 0.00504062 Calcium + 0.00504062 Chloride + 0.000557809 Coenzyme A + 9.68419e-05 Co2+ + 0.129292 CTP + 0.000686609 Cu2+ + 0.0886878 L-Cysteine + 0.0253397 DATP + 0.0261638 DCTP + 0.0261638 DGTP + 0.0253397 DTTP + 0.000215957 Flavin adenine dinucleotide oxidized + 0.00650293 Fe2+ + 0.00756142 Fe3+ + 0.254849 L-Glutamine + 0.254849 L-Glutamate + 0.59329 Glycine + 0.208303 GTP + 47.0666 H2O + 0.0917461 L-Histidine + 0.281354 L-Isoleucine + 0.189029 Potassium + 0.436303 L-Leucine + 0.332324 L-Lysine + 0.148832 L-Methionine + 0.00840103 Magnesium + 0.000215957 5,10-Methylenetetrahydrofolate + 0.000669178 Mn2+ + 9.68419e-05 Menaquinol 8 + 0.00177318 Nicotinamide adenine dinucleotide + 0.000432883 Nicotinamide adenine dinucleotide phosphate + 0.179414 L-Phenylalanine + 0.214074 L-Proline + 0.000215957 Pyridoxal 5'-phosphate + 0.000215957 Riboflavin + 0.208977 L-Serine + 0.004201 Sulfate + 0.000215957 5,6,7,8-Tetrahydrofolate + 0.000215957 Thiamine diphosphate + 0.245675 L-Threonine + 0.0550478 L-Tryptophan + 0.133541 L-Tyrosine + 0.0968419 Undecaprenyl-diphospho-N-acetylmuramoyl-(N-acetylglucosamine)-L-ala-D-glu-meso-2,6-diaminopimeloyl-D-ala-D-ala + 0.139553 UTP + 0.409798 L-Valine + 0.000330231 Zinc => 52.2462 ADP + 52.2462 H+ + 52.242 Phosphate + 0.749462 Diphosphate